B_wexlerae (DriesClose/Validation-PaRMMoSaHN): docosahexaenoate biosynthesis III (6-desaturase, mammals)
Organism: an organism or community that the file does not name
5 reactions and 1 gene.

1. acyl-CoA oxidase (octadecanoyl-CoA), peroxisomal, EC 1.3.3.6
   H+ + O2 + strcoa => H2O2 + (2E)-Octadecenoyl-CoA  (cytosol)
   Genes: KMAKEL_15255

2. acyl-CoA oxidase (hexadecanoyl-CoA), peroxisomal, EC 1.3.3.6
   O2 + Palmitoyl-CoA => H2O2 + (2E)-Hexadecenoyl-CoA  (cytosol)
   Genes: KMAKEL_15255

3. acyl-CoA oxidase, EC 1.3.3.6
   O2 + Myristoyl-CoA => H2O2 + (2E)-Tetradecenoyl-CoA  (cytosol)
   Genes: KMAKEL_15255

4. acyl-CoA oxidase (dodecanoyl-CoA), peroxisomal, EC 1.3.3.6
   O2 + Lauroyl-CoA => H2O2 + (2E)-Dodecenoyl-CoA  (cytosol)
   Genes: KMAKEL_15255

5. acyl-CoA oxidase (decanoyl-CoA), peroxisomal, EC 1.3.3.6
   O2 + Decanoyl-CoA => H2O2 + (2E)-Decenoyl-CoA  (cytosol)
   Genes: KMAKEL_15255